# Metabolic pathways - Pempheris klunzingeri (part 9 of 11)
KEGG pathway pklu01100
Organism: Pempheris klunzingeri (Eukaryotes > Animals > Fishes > other Teleostei)
Genes are placed on KEGG's reference pathway by orthology. The organism may not use every step.
Only part of this genome's gene assignments is listed here.

Further reactions
* N-Acylsphingosine <=> Sphingomyelin. Sphingomyelin + H2O <=> N-Acylsphingosine + Choline phosphate (R02541, EC 3.1.4.12). Catalysed by sphingomyelin phosphodiesterase: smpd1 (139212676); sphingomyelin phosphodiesterase 2: smpd2b (139212937); sphingomyelin phosphodiesterase 3: smpd3 (139201854), smpd5 (139205213); sphingomyelin phosphodiesterase 4: smpd4 (139216041); ectonucleotide pyrophosphatase/phosphodiesterase family member 7: 139205781.
* N-Acylsphingosine <=> Galactosylceramide. Galactosylceramide + H2O <=> D-Galactose + N-Acylsphingosine (R03617, EC 3.2.1.46). Catalysed by galactosylceramidase: galcb.
* Galactosylceramide <=> GM4. Galactosylceramide + N-Acetylneuraminate <=> GM4 + H2O (R04018, EC 3.2.1.18). Catalysed by sialidase-1: neu1 (139215366); sialidase-2/3/4: 139199030, neu4 (139200253), neu3.1 (139212838).
* Galactosylceramide <=> Sulfatide. Sulfatide + H2O <=> Galactosylceramide + Sulfate (R04856, EC 3.1.6.8). Catalysed by arylsulfatase A: arsa (139201725).
* N-Acylsphingosine <=> Ceramide 1-phosphate. Ceramide 1-phosphate + H2O <=> N-Acylsphingosine + Orthophosphate (R06522, EC 3.1.3.4). Catalysed by phospholipid phosphatase: 139198913, plpp3, plpp2b, 139203795, 139211753, ppap2d, plpp1a; sphingosine-1-phosphate phosphatase 1: sgpp1b, 139218209; sphingosine-1-phosphate phosphotase 2: sgpp2.
* N-Acylsphingosine <=> Sphingomyelin. N-Acylsphingosine + Phosphatidylcholine <=> Sphingomyelin + 1,2-Diacyl-sn-glycerol (R08969, EC 2.7.8.27). Catalysed by sphingomyelin synthase / ceramide phosphoethanolamine synthase / phosphatidylethanolamine phospholipase C: sgms1a (139210934), 139222507, sgms2a (139225634).
* S-Formylglutathione <=> Formate. S-Formylglutathione + H2O <=> Formate + Glutathione (R00527, EC 3.1.2.12). Catalysed by S-formylglutathione hydrolase: esd (139208419).
* (GlcNAc)2 (Man)5 (Asn)1 <=> (GlcNAc)3 (Man)5 (Asn)1. UDP-N-acetyl-D-glucosamine + G00012 <=> UDP + G00013 (R05983, EC 2.4.1.101). Catalysed by alpha-1,3-mannosyl-glycoprotein beta-1,2-N-acetylglucosaminyltransferase: mgat1a (139205079), mgat1b (139215547).
* (GalNAc)2 (GlcA)1 (S)2 <=> DWA-2. G12336 + H2O <=> DWA-2 + N-Acetylgalactosamine 4-sulfate (R07825, EC 3.2.1.35). Catalysed by hyaluronoglucosaminidase: hyal2b.
* Molybdoenzyme molybdenum cofactor <=> Thio-molybdenum cofactor. Molybdoenzyme molybdenum cofactor + L-Cysteine + Reduced acceptor + H+ <=> Thio-molybdenum cofactor + L-Alanine + H2O + Acceptor (R11583, EC 2.8.1.9). Catalysed by molybdenum cofactor sulfurtransferase: mocos (139210765).
* Dopamine <=> 3,4-Dihydroxyphenylacetaldehyde. Dopamine + H2O + Oxygen <=> 3,4-Dihydroxyphenylacetaldehyde + Ammonia + Hydrogen peroxide (R04300, EC 1.4.3.21, 1.4.3.4). Catalysed by monoamine oxidase: maoa, 139218807; primary-amine oxidase: 139216744, aoc2.
* Dopamine <=> 3-Methoxytyramine. S-Adenosyl-L-methionine + Dopamine <=> S-Adenosyl-L-homocysteine + 3-Methoxytyramine (R04301, EC 2.1.1.6). Catalysed by catechol O-methyltransferase: tomt (139200315), 139206829, comtb (139209010).
* 3-Methoxytyramine <=> 3-Methoxy-4-hydroxyphenylacetaldehyde. 3-Methoxytyramine + H2O + Oxygen <=> 3-Methoxy-4-hydroxyphenylacetaldehyde + Hydrogen peroxide + Ammonia (R04890, EC 1.4.3.4). Catalysed by monoamine oxidase: maoa, 139218807.
* 3-Methoxy-4-hydroxyphenylacetaldehyde <=> Homovanillate. 3-Methoxy-4-hydroxyphenylacetaldehyde + NAD+ + H2O <=> Homovanillate + NADH + H+ (R04888, EC 1.2.1.5). Catalysed by aldehyde dehydrogenase (NAD(P)+): aldh3b4, aldh3b1.
* Homovanillate <=> 3,4-Dihydroxyphenylacetate. S-Adenosyl-L-methionine + 3,4-Dihydroxyphenylacetate <=> S-Adenosyl-L-homocysteine + Homovanillate (R03304, EC 2.1.1.6). Catalysed by catechol O-methyltransferase: tomt, 139206829, comtb.
* 3-Methoxy-4-hydroxyphenylacetaldehyde <=> Homovanillate. 3-Methoxy-4-hydroxyphenylacetaldehyde + NADP+ + H2O <=> Homovanillate + NADPH + H+ (R04889, EC 1.2.1.5). Catalysed by aldehyde dehydrogenase (NAD(P)+): aldh3b4, aldh3b1.
* gamma-L-Glutamyl-L-cysteine <=> 5-Oxoproline + L-Cysteine (R02743, EC 4.3.2.9). Catalysed by gamma-glutamylcyclotransferase: ggctb (139204898), ggcta (139215549).
* 5-Oxoproline <=> L-Glutamate. ATP + 5-Oxoproline + 2 H2O <=> ADP + Orthophosphate + L-Glutamate (R00251, EC 3.5.2.9). Catalysed by 5-oxoprolinase (ATP-hydrolysing): oplah (139221334).
* Propanoate <=> Propanoyl-CoA. ATP + Propanoate + CoA <=> AMP + Diphosphate + Propanoyl-CoA (R00925, EC 6.2.1.1, 6.2.1.17). Catalysed by acetyl-CoA synthetase: acss2, acss1, acss2l, 139217670; propionyl-CoA synthetase: acss3 (139221548).
* D-Tagatose 6-phosphate <=> D-Tagatose 1,6-bisphosphate. D-Tagatose 6-phosphate + ATP <=> D-Tagatose 1,6-bisphosphate + ADP (R03236, EC 2.7.1.11). Catalysed by 6-phosphofructokinase 1: pfkla, pfkmb, pfkma, 139213854, pfkpa.
* D-Tagatose 6-phosphate <=> D-Tagatose 1,6-bisphosphate. CTP + D-Tagatose 6-phosphate <=> CDP + D-Tagatose 1,6-bisphosphate (R03237, EC 2.7.1.11). Catalysed by 6-phosphofructokinase 1: pfkla, pfkmb, pfkma, 139213854, pfkpa.
* D-Tagatose 6-phosphate <=> D-Tagatose 1,6-bisphosphate. UTP + D-Tagatose 6-phosphate <=> UDP + D-Tagatose 1,6-bisphosphate (R03238, EC 2.7.1.11). Catalysed by 6-phosphofructokinase 1: pfkla, pfkmb, pfkma, 139213854, pfkpa.
* D-Tagatose 6-phosphate <=> D-Tagatose 1,6-bisphosphate. ITP + D-Tagatose 6-phosphate <=> IDP + D-Tagatose 1,6-bisphosphate (R03239, EC 2.7.1.11). Catalysed by 6-phosphofructokinase 1: pfkla, pfkmb, pfkma, 139213854, pfkpa.
* D-myo-Inositol 1,4,5-trisphosphate <=> 1D-myo-Inositol 1,4-bisphosphate. D-myo-Inositol 1,4,5-trisphosphate + H2O <=> 1D-myo-Inositol 1,4-bisphosphate + Orthophosphate (R03394, EC 3.1.3.56). Catalysed by inositol polyphosphate 5-phosphatase INPP5J/K: inpp5kb.
* 1D-myo-Inositol 1,4-bisphosphate <=> myo-Inositol 4-phosphate. 1D-myo-Inositol 1,4-bisphosphate + H2O <=> myo-Inositol 4-phosphate + Orthophosphate (R03393, EC 3.1.3.57). Catalysed by inositol polyphosphate 1-phosphatase: inpp1.
* D-myo-Inositol 1,4,5-trisphosphate <=> 1D-myo-Inositol 1,3,4,5-tetrakisphosphate. 1D-myo-Inositol 1,3,4,5-tetrakisphosphate + H2O <=> D-myo-Inositol 1,4,5-trisphosphate + Orthophosphate (R03434, EC 3.1.3.62). Catalysed by multiple inositol-polyphosphate phosphatase / 2,3-bisphosphoglycerate 3-phosphatase: minpp1a, 139210598, minpp1b.
* 1D-myo-Inositol 1,3,4,5-tetrakisphosphate <=> 1D-myo-Inositol 1,3,4-trisphosphate. ATP + 1D-myo-Inositol 1,3,4-trisphosphate <=> ADP + 1D-myo-Inositol 1,3,4,5-tetrakisphosphate (R03428, EC 2.7.1.159). Catalysed by inositol-1,3,4-trisphosphate 5/6-kinase / inositol-tetrakisphosphate 1-kinase: 139199578, itpk1b.
* D-myo-Inositol 1,4,5-trisphosphate <=> 1D-myo-Inositol 1,4,5,6-tetrakisphosphate. ATP + D-myo-Inositol 1,4,5-trisphosphate <=> ADP + 1D-myo-Inositol 1,4,5,6-tetrakisphosphate (R05800, EC 2.7.1.151). Catalysed by inositol-polyphosphate multikinase: ipmkb.
* 1D-myo-Inositol 1,4,5,6-tetrakisphosphate <=> 1D-myo-Inositol 1,3,4,5,6-pentakisphosphate. ATP + 1D-myo-Inositol 1,4,5,6-tetrakisphosphate <=> ADP + 1D-myo-Inositol 1,3,4,5,6-pentakisphosphate (R05801, EC 2.7.1.151). Catalysed by inositol-polyphosphate multikinase: ipmkb.
* Putrescine <=> 4-Aminobutyraldehyde. Putrescine + Oxygen + H2O <=> 4-Aminobutyraldehyde + Ammonia + Hydrogen peroxide (R01151, EC 1.4.3.22). Catalysed by diamine oxidase: aoc1.
* 4-Aminobutyraldehyde <=> 4-Aminobutanoate. 4-Aminobutyraldehyde + NADP+ + H2O <=> 4-Aminobutanoate + NADPH + H+ (R01986, EC 1.2.1.3). Catalysed by aldehyde dehydrogenase (NAD+): 139199687, 139199695, 139204950, aldh3a2b, aldh16a1; aldehyde dehydrogenase family 9 member A1: 139203011, aldh9a1b; aldehyde dehydrogenase family 7 member A1: aldh7a1.
* 4-Aminobutyraldehyde <=> 4-Aminobutanoate. 4-Aminobutyraldehyde + NAD+ + H2O <=> 4-Aminobutanoate + NADH + H+ (R02549, EC 1.2.1.3). Catalysed by aldehyde dehydrogenase (NAD+): 139199687, 139199695, 139204950, aldh3a2b, aldh16a1; aldehyde dehydrogenase family 9 member A1: 139203011, aldh9a1b; aldehyde dehydrogenase family 7 member A1: aldh7a1.
* N-Methylputrescine <=> 1-Methylpyrrolinium. N-Methylputrescine + Oxygen + H+ <=> 1-Methylpyrrolinium + Hydrogen peroxide + Ammonia (R04027, EC 1.4.3.21). Catalysed by primary-amine oxidase: 139216744, aoc2.
* Putrescine <=> N-Acetylputrescine. Acetyl-CoA + Putrescine <=> CoA + N-Acetylputrescine (R01154, EC 2.3.1.57). Catalysed by diamine N-acetyltransferase: 139212993, sat2b (139213126), 139221092, sat2a.1 (139222993).
* Spermidine <=> Spermine. S-Adenosylmethioninamine + Spermidine <=> 5'-Methylthioadenosine + Spermine (R02869, EC 2.5.1.22). Catalysed by spermine synthase: sms (139213488).
* 5-Hydroxy-L-tryptophan <=> 5-Hydroxy-N-formylkynurenine. 5-Hydroxy-L-tryptophan + Oxygen <=> 5-Hydroxy-N-formylkynurenine (R02702, EC 1.13.11.52). Catalysed by indoleamine 2,3-dioxygenase: ido1, 139211298.
* L-Noradrenaline <=> 3,4-Dihydroxymandelaldehyde. L-Noradrenaline + H2O + Oxygen <=> 3,4-Dihydroxymandelaldehyde + Ammonia + Hydrogen peroxide (R02532, EC 1.4.3.4). Catalysed by monoamine oxidase: maoa, 139218807.
* 3,4-Dihydroxymandelaldehyde <=> L-Adrenaline. L-Adrenaline + H2O + Oxygen <=> 3,4-Dihydroxymandelaldehyde + Methylamine + Hydrogen peroxide (R02919, EC 1.4.3.4). Catalysed by monoamine oxidase: maoa, 139218807.
* L-Adrenaline <=> L-Metanephrine. S-Adenosyl-L-methionine + L-Adrenaline <=> S-Adenosyl-L-homocysteine + L-Metanephrine (R02920, EC 2.1.1.6). Catalysed by catechol O-methyltransferase: tomt, 139206829, comtb.
* L-Metanephrine <=> 3-Methoxy-4-hydroxyphenylglycolaldehyde. L-Metanephrine + H2O + Oxygen <=> 3-Methoxy-4-hydroxyphenylglycolaldehyde + Hydrogen peroxide + Methylamine (R04894, EC 1.4.3.4). Catalysed by monoamine oxidase: maoa, 139218807.
* 3-Methoxy-4-hydroxyphenylglycolaldehyde <=> 3-Methoxy-4-hydroxymandelate. 3-Methoxy-4-hydroxyphenylglycolaldehyde + NAD+ + H2O <=> 3-Methoxy-4-hydroxymandelate + NADH + H+ (R04891, EC 1.2.1.5). Catalysed by aldehyde dehydrogenase (NAD(P)+): aldh3b4, aldh3b1.
* 3-Methoxy-4-hydroxyphenylglycolaldehyde <=> 3-Methoxy-4-hydroxymandelate. 3-Methoxy-4-hydroxyphenylglycolaldehyde + NADP+ + H2O <=> 3-Methoxy-4-hydroxymandelate + NADPH + H+ (R04892, EC 1.2.1.5). Catalysed by aldehyde dehydrogenase (NAD(P)+): aldh3b4, aldh3b1.
* 3,4-Dihydroxyphenylethyleneglycol <=> 3-Methoxy-4-hydroxyphenylethyleneglycol. S-Adenosyl-L-methionine + 3,4-Dihydroxyphenylethyleneglycol <=> S-Adenosyl-L-homocysteine + 3-Methoxy-4-hydroxyphenylethyleneglycol (R04881, EC 2.1.1.6). Catalysed by catechol O-methyltransferase: tomt, 139206829, comtb.
* 3,4-Dihydroxymandelaldehyde <=> 3,4-Dihydroxymandelate. 3,4-Dihydroxymandelaldehyde + NAD+ + H2O <=> 3,4-Dihydroxymandelate + NADH + H+ (R04882, EC 1.2.1.5). Catalysed by aldehyde dehydrogenase (NAD(P)+): aldh3b4, aldh3b1.
* 3,4-Dihydroxymandelate <=> 3-Methoxy-4-hydroxymandelate. S-Adenosyl-L-methionine + 3,4-Dihydroxymandelate <=> S-Adenosyl-L-homocysteine + 3-Methoxy-4-hydroxymandelate (R04887, EC 2.1.1.6). Catalysed by catechol O-methyltransferase: tomt, 139206829, comtb.
* 3,4-Dihydroxymandelaldehyde <=> 3,4-Dihydroxymandelate. 3,4-Dihydroxymandelaldehyde + NADP+ + H2O <=> 3,4-Dihydroxymandelate + NADPH + H+ (R04883, EC 1.2.1.5). Catalysed by aldehyde dehydrogenase (NAD(P)+): aldh3b4, aldh3b1.
* L-Noradrenaline <=> L-Normetanephrine. S-Adenosyl-L-methionine + L-Noradrenaline <=> S-Adenosyl-L-homocysteine + L-Normetanephrine (R02534, EC 2.1.1.6). Catalysed by catechol O-methyltransferase: tomt, 139206829, comtb.
* L-Normetanephrine <=> 3-Methoxy-4-hydroxyphenylglycolaldehyde. L-Normetanephrine + H2O + Oxygen <=> 3-Methoxy-4-hydroxyphenylglycolaldehyde + Ammonia + Hydrogen peroxide (R04893, EC 1.4.3.4). Catalysed by monoamine oxidase: maoa, 139218807.
* 3'-Phosphoadenylyl sulfate <=> Adenylyl sulfate. 3'-Phosphoadenylyl sulfate + H2O <=> Adenylyl sulfate + Orthophosphate (R00508, EC 3.1.3.7). Catalysed by 3'(2'), 5'-bisphosphate nucleotidase: bpnt1 (139217555); Golgi-resident PAP phosphatase: bpnt2 (139214753).
* D-Galactose <=> Galactitol. D-Galactose + NADH + H+ <=> Galactitol + NAD+ (R01093, EC 1.1.1.21). Catalysed by aldehyde reductase: 139222163.
* D-Galactose <=> Galactitol. D-Galactose + NADPH + H+ <=> Galactitol + NADP+ (R01095, EC 1.1.1.21). Catalysed by aldehyde reductase: 139222163.
* UDP-alpha-D-galactose <=> Lactose. UDP-alpha-D-galactose + D-Glucose <=> UDP + Lactose (R00503, EC 2.4.1.22). Catalysed by beta-1,4-galactosyltransferase 1: b4galt1l, 139221051; beta-1,4-galactosyltransferase 2: b4galt2.
* Lactose <=> alpha-D-Glucose + D-Galactose. Lactose + H2O <=> alpha-D-Glucose + D-Galactose (R01678, EC 3.2.1.23). Catalysed by beta-galactosidase: glb1.
* Raffinose <=> Sucrose. Raffinose + H2O <=> D-Galactose + Sucrose (R01103, EC 3.2.1.22). Catalysed by alpha-galactosidase: gla (139207257).
* Melibiose <=> D-Glucose. Melibiose + H2O <=> D-Galactose + D-Glucose (R01101, EC 3.2.1.22). Catalysed by alpha-galactosidase: gla.
* D-Gal alpha 1->6D-Gal alpha 1->6D-Glucose <=> D-Galactose. D-Gal alpha 1->6D-Gal alpha 1->6D-Glucose + H2O <=> D-Galactose + Melibiose (R05549, EC 3.2.1.22). Catalysed by alpha-galactosidase: gla.
* Raffinose <=> Stachyose. Stachyose + H2O <=> Raffinose + D-Galactose (R03634, EC 3.2.1.22). Catalysed by alpha-galactosidase: gla.
* 1-Alkyl-2-acylglycerol <=> 1-Alkyl-2-acylglycerophosphoethanolamine. CDP-ethanolamine + 1-Alkyl-2-acylglycerol <=> CMP + 1-Alkyl-2-acylglycerophosphoethanolamine (R06364, EC 2.7.8.1). Catalysed by ethanolaminephosphotransferase: selenoi; choline/ethanolamine phosphotransferase: cept1b.
* sn-Glycerol 3-phosphate <=> Glycerone phosphate. sn-Glycerol 3-phosphate + NAD+ <=> Glycerone phosphate + NADH + H+ (R00842, EC 1.1.1.8). Catalysed by glycerol-3-phosphate dehydrogenase (NAD+): gpd1l (139205042), 139210051, gpd1b (139215613), gpd1c (139223476).
* sn-Glycerol 3-phosphate <=> Glycerone phosphate. sn-Glycerol 3-phosphate + FAD <=> Glycerone phosphate + FADH2 (R00848, EC 1.1.5.3). Catalysed by glycerol-3-phosphate dehydrogenase: gpd2 (139223598).
* Acylglycerone phosphate <=> O-Alkylglycerone phosphate. Acylglycerone phosphate + Long-chain alcohol <=> O-Alkylglycerone phosphate + Long-chain acid anion (R04311, EC 2.5.1.26). Catalysed by alkyldihydroxyacetonephosphate synthase: agps (139208784).
* 1-Alkyl-2-acetyl-sn-glycerol <=> 2-Acetyl-1-alkyl-sn-glycero-3-phosphocholine. CDP-choline + 1-Alkyl-2-acetyl-sn-glycerol <=> CMP + 2-Acetyl-1-alkyl-sn-glycero-3-phosphocholine (R04321, EC 2.7.8.2). Catalysed by choline/ethanolamine phosphotransferase: cept1b.
* 2-Acetyl-1-alkyl-sn-glycero-3-phosphocholine <=> 1-Organyl-2-lyso-sn-glycero-3-phosphocholine. Acetyl-CoA + 1-Organyl-2-lyso-sn-glycero-3-phosphocholine <=> CoA + 2-Acetyl-1-alkyl-sn-glycero-3-phosphocholine (R03437, EC 2.3.1.67). Catalysed by lysophosphatidylcholine acyltransferase / lyso-PAF acetyltransferase: lpcat2 (139203326), 139205163, lpcat1 (139215722); lysophospholipid acyltransferase: lpcat4 (139222674).
* 1-Organyl-2-lyso-sn-glycero-3-phosphocholine <=> 1-Radyl-2-acyl-sn-glycero-3-phosphocholine. Acyl-CoA + 1-Organyl-2-lyso-sn-glycero-3-phosphocholine <=> CoA + 1-Radyl-2-acyl-sn-glycero-3-phosphocholine (R03438, EC 2.3.1.23). Catalysed by lysophosphatidylcholine acyltransferase / lyso-PAF acetyltransferase: lpcat2, 139205163, lpcat1.
* 1-Organyl-2-lyso-sn-glycero-3-phosphocholine <=> 1-Radyl-2-acyl-sn-glycero-3-phosphocholine. 1-Radyl-2-acyl-sn-glycero-3-phosphocholine + H2O <=> 1-Organyl-2-lyso-sn-glycero-3-phosphocholine + Carboxylate (R07387, EC 3.1.1.4). Catalysed by secretory phospholipase A2: 139198995, pla2g1b, 139204307, pla2g12b, pla2g10, 139218984, pla2g3, pla2g12a; phospholipase B1, membrane-associated: 139212079; cytosolic phospholipase A2: pla2g4ab, 139216305; calcium-independent phospholipase A2: pla2g6.
* 2-Acetyl-1-alkyl-sn-glycero-3-phosphocholine <=> 1-Organyl-2-lyso-sn-glycero-3-phosphocholine. 2-Acetyl-1-alkyl-sn-glycero-3-phosphocholine + H2O <=> 1-Organyl-2-lyso-sn-glycero-3-phosphocholine + Acetate (R04452, EC 3.1.1.47). Catalysed by platelet-activating factor acetylhydrolase IB subunit beta/gamma: pafah1b3 (139205137), pafah1b2 (139212686).
* N-Acetyl-D-glucosamine 6-phosphate <=> D-Glucosamine 6-phosphate. N-Acetyl-D-glucosamine 6-phosphate + H2O <=> D-Glucosamine 6-phosphate + Acetate (R02059, EC 3.5.1.25). Catalysed by N-acetylglucosamine-6-phosphate deacetylase: amdhd2 (139216115).
* cis-4-Hydroxy-D-proline <=> 1-Pyrroline-4-hydroxy-2-carboxylate. cis-4-Hydroxy-D-proline + Oxygen <=> 1-Pyrroline-4-hydroxy-2-carboxylate + Hydrogen peroxide (R04221, EC 1.4.3.3). Catalysed by D-amino-acid oxidase: 139203947.
* 3-(Methylthio)propanoate <=> 1,2-Dihydroxy-5-(methylthio)pent-1-en-3-one. 1,2-Dihydroxy-5-(methylthio)pent-1-en-3-one + Oxygen <=> 3-(Methylthio)propanoate + Formate + CO (R07363, EC 1.13.11.53). Catalysed by 1,2-dihydroxy-3-keto-5-methylthiopentene dioxygenase: adi1.
* Ethylene oxide <=> Ethylene glycol. Ethylene oxide + H2O <=> Ethylene glycol (R05842, EC 3.3.2.10). Catalysed by soluble epoxide hydrolase / lipid-phosphate phosphatase: ephx2 (139223755).
* Phytic acid <=> 1-Diphosinositol pentakisphosphate. ATP + Phytic acid <=> ADP + 1-Diphosinositol pentakisphosphate (R05799, EC 2.7.4.24). Catalysed by inositol-hexakisphosphate/diphosphoinositol-pentakisphosphate 1-kinase: ppip5k1b (139201894), ppip5k1a (139203773).
* 1-Diphosinositol pentakisphosphate <=> 1D-myo-Inositol 1,5-bis(diphosphate) 2,3,4,6-tetrakisphosphate. ATP + 1-Diphosinositol pentakisphosphate <=> ADP + 1D-myo-Inositol 1,5-bis(diphosphate) 2,3,4,6-tetrakisphosphate (R10548, EC 2.7.4.21). Catalysed by inositol-hexakisphosphate 5-kinase: ip6k1 (139210352).
* Phytic acid <=> 5-PP-InsP5. ATP + Phytic acid <=> ADP + 5-PP-InsP5 (R09087, EC 2.7.4.21). Catalysed by inositol-hexakisphosphate 5-kinase: ip6k1.
* 5-PP-InsP5 <=> 1D-myo-Inositol 1,5-bis(diphosphate) 2,3,4,6-tetrakisphosphate. ATP + 5-PP-InsP5 <=> ADP + 1D-myo-Inositol 1,5-bis(diphosphate) 2,3,4,6-tetrakisphosphate (R08964, EC 2.7.4.24). Catalysed by inositol-hexakisphosphate/diphosphoinositol-pentakisphosphate 1-kinase: ppip5k1b, ppip5k1a.
* Calcidiol <=> Secalciferol. Calcidiol + 2 Reduced adrenal ferredoxin + 2 H+ + Oxygen <=> Secalciferol + 2 Oxidized adrenal ferredoxin + H2O (R09516, EC 1.14.15.16). Catalysed by vitamin D3 24-hydroxylase: cyp24a1 (139215700).
* Calcitriol <=> Calcitetrol. Calcitriol + 2 Reduced adrenal ferredoxin + 2 H+ + Oxygen <=> Calcitetrol + 2 Oxidized adrenal ferredoxin + H2O (R09515, EC 1.14.15.16). Catalysed by vitamin D3 24-hydroxylase: cyp24a1.
* 1-Acylglycerol <=> 1-Acyl-sn-glycerol 3-phosphate. ATP + 1-Acylglycerol <=> ADP + 1-Acyl-sn-glycerol 3-phosphate (R02757, EC 2.7.1.94). Catalysed by acylglycerol kinase: agk (139201461).
* 1-Acylglycerol <=> 1,2-Diacyl-sn-glycerol. Acyl-CoA + 1-Acylglycerol <=> CoA + 1,2-Diacyl-sn-glycerol (R03755, EC 2.3.1.22). Catalysed by 2-acylglycerol O-acyltransferase 2: mogat2 (139213132), mogat3a (139222952).
* 1-Acylglycerol <=> 1,2-Diacyl-sn-glycerol. 2,3-Dehydroacyl-CoA + 1-Acylglycerol <=> CoA + 1,2-Diacyl-sn-glycerol (R03756, EC 2.3.1.22). Catalysed by 2-acylglycerol O-acyltransferase 2: mogat2, mogat3a.
* Lactosylceramide <=> Globotriaosylceramide. H2O + Globotriaosylceramide <=> D-Galactose + Lactosylceramide (R05961, EC 3.2.1.22). Catalysed by alpha-galactosidase: gla.
* Galactosylgloboside <=> Monosialylgalactosylgloboside. CMP-N-acetylneuraminate + Galactosylgloboside <=> CMP + Monosialylgalactosylgloboside (R05967, EC 2.4.3.2). Catalysed by beta-galactoside alpha-2,3-sialyltransferase (sialyltransferase 4B): st3gal2.
* Monosialylgalactosylgloboside <=> V3(NeuAc)2-Gb5Cer. Monosialylgalactosylgloboside + CMP-N-acetylneuraminate <=> V3(NeuAc)2-Gb5Cer + CMP (R13175, EC 2.4.3.8). Catalysed by alpha-N-acetylneuraminate alpha-2,8-sialyltransferase (sialyltransferase 8A): st8sia1.
* Lactosylceramide <=> iGb3-Cer. UDP-D-galactose + Lactosylceramide <=> UDP + iGb3-Cer (R11320, EC 2.4.1.87). Catalysed by alpha-1,3-galactosyltransferase 2: 139202231.
* GM3 <=> GM2. UDP-N-acetyl-D-galactosamine + GM3 <=> UDP + GM2 (R05939, EC 2.4.1.92). Catalysed by (N-Acetylneuraminyl)-galactosylglucosylceramide N-acetylgalactosaminyltransferase: b4galnt1a (139209881), b4galnt1b (139212229).
* GM2 <=> GM1. UDP-D-galactose + GM2 <=> UDP + GM1 (R05941, EC 2.4.1.62). Catalysed by ganglioside galactosyltransferase: b3galt4 (139209658).
* GM1 <=> GD1a. CMP-N-acetylneuraminate + GM1 <=> CMP + GD1a (R05942, EC 2.4.3.2). Catalysed by beta-galactoside alpha-2,3-sialyltransferase (sialyltransferase 4B): st3gal2.
* GD1a <=> GT1a. CMP-N-acetylneuraminate + GD1a <=> CMP + GT1a (R05943, EC 2.4.3.-). Catalysed by alpha-N-acetyl-neuraminate alpha-2,8-sialyltransferase (sialyltransferase 8E): st8sia5.
* GM2 <=> GM1. GM1 + H2O <=> GM2 + D-Galactose (R06010, EC 3.2.1.23). Catalysed by beta-galactosidase: glb1.
* GD3 <=> GD2. UDP-N-acetyl-D-galactosamine + GD3 <=> UDP + GD2 (R05946, EC 2.4.1.92). Catalysed by (N-Acetylneuraminyl)-galactosylglucosylceramide N-acetylgalactosaminyltransferase: b4galnt1a, b4galnt1b.
* GD2 <=> GD1b. UDP-D-galactose + GD2 <=> UDP + GD1b (R05948, EC 2.4.1.62). Catalysed by ganglioside galactosyltransferase: b3galt4.
* GD1b <=> GT1b. CMP-N-acetylneuraminate + GD1b <=> CMP + GT1b (R05949, EC 2.4.3.2). Catalysed by beta-galactoside alpha-2,3-sialyltransferase (sialyltransferase 4B): st3gal2.
* GT1b <=> GQ1b. CMP-N-acetylneuraminate + GT1b <=> CMP + GQ1b (R05950, EC 2.4.99.-). Catalysed by alpha-N-acetyl-neuraminate alpha-2,8-sialyltransferase (sialyltransferase 8E): st8sia5.
* GT3 <=> GT2. UDP-N-acetyl-D-galactosamine + GT3 <=> UDP + GT2 (R05952, EC 2.4.1.92). Catalysed by (N-Acetylneuraminyl)-galactosylglucosylceramide N-acetylgalactosaminyltransferase: b4galnt1a, b4galnt1b.
* GT2 <=> GT1c. UDP-D-galactose + GT2 <=> UDP + GT1c (R05953, EC 2.4.1.62). Catalysed by ganglioside galactosyltransferase: b3galt4.
* Choline phosphate <=> Choline. Choline phosphate + H2O <=> Choline + Orthophosphate (R06871, EC 3.1.3.75). Catalysed by phosphoethanolamine/phosphocholine phosphatase: phospho1 (139217305), 139220410.
* Phosphatidylethanolamine <=> Phosphatidate. Phosphatidylethanolamine + H2O <=> Ethanolamine + Phosphatidate (R02051, EC 3.1.4.4). Catalysed by phospholipase D1/2: pld1a, pld2, pld1b; phospholipase D3/4: pld3, pld7, 139211984.
* Phosphatidylethanolamine <=> Phosphatidylserine. Phosphatidylethanolamine + L-Serine <=> Phosphatidylserine + Ethanolamine (R07376, EC 2.7.8.29). Catalysed by phosphatidylserine synthase 2: ptdss2 (139202065).
* CDP-diacylglycerol <=> Phosphatidylglycerophosphate. CDP-diacylglycerol + sn-Glycerol 3-phosphate <=> CMP + Phosphatidylglycerophosphate (R01801, EC 2.7.8.5). Catalysed by CDP-diacylglycerol---glycerol-3-phosphate 3-phosphatidyltransferase: 139219969.
* CDP-diacylglycerol + Phosphatidylglycerol <=> Cardiolipin. Phosphatidylglycerol + CDP-diacylglycerol <=> Cardiolipin + CMP (R02030, EC 2.7.8.41). Catalysed by cardiolipin synthase (CMP-forming): crls1 (139211265).
* D-Glucose 6-phosphate <=> D-Glucose. ATP + D-Glucose <=> ADP + D-Glucose 6-phosphate (R00299, EC 2.7.1.2). Catalysed by glucokinase: gck.
* D-Glucose 6-phosphate <=> D-Glucose. D-Glucose 6-phosphate + H2O <=> D-Glucose + Orthophosphate (R00303, EC 3.1.3.9). Catalysed by glucose-6-phosphatase: 139208102, 139216293, g6pc1a.1, g6pc1a.2, g6pc3.
* D-Glucose 6-phosphate <=> D-Fructose 6-phosphate (R00771, EC 5.3.1.9). Catalysed by glucose-6-phosphate isomerase: gpia, gpib.
* D-Glucose 6-phosphate <=> 1D-myo-Inositol 3-phosphate (R07324, EC 5.5.1.4). Catalysed by myo-inositol-1-phosphate synthase: 139212061.
* D-Ornithine <=> 5-Amino-2-oxopentanoic acid. D-Ornithine + H2O + Oxygen <=> 5-Amino-2-oxopentanoic acid + Ammonia + Hydrogen peroxide (R02457, EC 1.4.3.3). Catalysed by D-amino-acid oxidase: 139203947.
* Lactosylceramide <=> Glucosylceramide. Lactosylceramide + H2O <=> Glucosylceramide + D-Galactose (R03355, EC 3.2.1.23). Catalysed by beta-galactosidase: glb1.
* Lactosylceramide <=> GA2. UDP-N-acetyl-D-galactosamine + Lactosylceramide <=> UDP + GA2 (R05938, EC 2.4.1.92). Catalysed by (N-Acetylneuraminyl)-galactosylglucosylceramide N-acetylgalactosaminyltransferase: b4galnt1a, b4galnt1b.
* GA2 <=> Asialo-GM1. UDP-D-galactose + GA2 <=> UDP + Asialo-GM1 (R05956, EC 2.4.1.62). Catalysed by ganglioside galactosyltransferase: b3galt4.
* Asialo-GM1 <=> GM1b. CMP-N-acetylneuraminate + Asialo-GM1 <=> CMP + GM1b (R05957, EC 2.4.3.2). Catalysed by beta-galactoside alpha-2,3-sialyltransferase (sialyltransferase 4B): st3gal2.
* GM1b <=> GD1c. CMP-N-acetylneuraminate + GM1b <=> CMP + GD1c (R05958). Catalysed by alpha-N-acetyl-neuraminate alpha-2,8-sialyltransferase (sialyltransferase 8E): st8sia5.
* Lactosylceramide <=> Lactosylceramide sulfate. 3'-Phosphoadenylyl sulfate + Lactosylceramide <=> Adenosine 3',5'-bisphosphate + Lactosylceramide sulfate (R12960, EC 2.8.2.11). Catalysed by galactosylceramide sulfotransferase: 139198938, gal3st1a, gal3st1b.
* Lactosylceramide sulfate <=> Gangliotriaosylceramide-II3 sulfate. UDP-N-acetyl-D-galactosamine + Lactosylceramide sulfate <=> UDP + Gangliotriaosylceramide-II3 sulfate (R12962, EC 2.4.1.92). Catalysed by (N-Acetylneuraminyl)-galactosylglucosylceramide N-acetylgalactosaminyltransferase: b4galnt1a, b4galnt1b.
* Lactosylceramide <=> Lactosylceramide sulfate. Lactosylceramide sulfate + H2O <=> Lactosylceramide + Sulfate (R12961, EC 3.1.6.8). Catalysed by arylsulfatase A: arsa.
* Glutathione <=> Cys-Gly. Glutathione + H2O <=> Cys-Gly + L-Glutamate (R00494, EC 3.4.19.13). Catalysed by gamma-glutamyltranspeptidase / glutathione hydrolase / leukotriene-C4 hydrolase: ggt5a (139203818), ggt1a (139204127), ggt5b (139218662), ggt1b (139218983).
* Cys-Gly <=> Glycine + L-Cysteine. Cys-Gly + H2O <=> L-Cysteine + Glycine (R00899, EC 3.4.11.1, 3.4.11.2). Catalysed by leucyl aminopeptidase: 139204355; aminopeptidase N: anpeplb (139202033).
* Glutathione <=> (5-L-Glutamyl)-L-amino acid. Glutathione + L-Amino acid <=> Cys-Gly + (5-L-Glutamyl)-L-amino acid (R01262, EC 2.3.2.2). Catalysed by gamma-glutamyltranspeptidase / glutathione hydrolase / leukotriene-C4 hydrolase: ggt5a, ggt1a, ggt5b, ggt1b.
* (5-L-Glutamyl)-L-amino acid <=> 5-Oxoproline. (5-L-Glutamyl)-L-amino acid <=> 5-Oxoproline + L-Amino acid (R03749, EC 4.3.2.9). Catalysed by gamma-glutamylcyclotransferase: ggctb, ggcta.
* Glutathione <=> R-S-Glutathione. RX + Glutathione <=> Halide + R-S-Glutathione (R03522, EC 2.5.1.18). Catalysed by glutathione S-transferase kappa 1: gstk1 (139205006); glutathione transferase: lancl1 (139223687).
* R-S-Glutathione <=> R-S-Cysteinylglycine. R-S-Glutathione + H2O <=> R-S-Cysteinylglycine + L-Glutamate (R03916, EC 2.3.2.2). Catalysed by gamma-glutamyltranspeptidase / glutathione hydrolase / leukotriene-C4 hydrolase: ggt5a, ggt1a, ggt5b, ggt1b.
* R-S-Cysteinylglycine <=> S-Substituted L-cysteine. R-S-Cysteinylglycine + H2O <=> S-Substituted L-cysteine + Glycine (R04951, EC 3.4.11.1, 3.4.11.2). Catalysed by leucyl aminopeptidase: 139204355; aminopeptidase N: anpeplb.
* Glutathione disulfide <=> Glutathione. 2 Glutathione + NADP+ <=> Glutathione disulfide + NADPH + H+ (R00115, EC 1.8.1.7). Catalysed by glutathione reductase (NADPH): gsr (139207145).
* Glutathione <=> 5-Oxoproline + Cys-Gly. Glutathione <=> Cys-Gly + 5-Oxoproline (R11861, EC 4.3.2.7). Catalysed by glutathione-specific gamma-glutamylcyclotransferase: 139212095, chac1 (139218332), chac2 (139219992).
* Glutathione disulfide <=> Glutathione. Hydrogen peroxide + 2 Glutathione <=> Glutathione disulfide + 2 H2O (R00274, EC 1.11.1.9). Catalysed by glutathione peroxidase: gpx7 (139202965), gpx8 (139204172), gpx3 (139206786), gpx1b (139211244), gpx1a (139211840), gpx2 (139212496), gpx9 (139219782).
* Glutathione disulfide <=> Glutathione. Insulin + 2 Glutathione <=> Reduced insulin + Glutathione disulfide (R02824, EC 1.8.4.2). Catalysed by protein-disulfide reductase (glutathione): txndc12 (139214231).
* Glutathione disulfide <=> Glutathione. Protein dithiol + Glutathione disulfide <=> Protein disulfide + 2 Glutathione (R03915, EC 1.8.4.2). Catalysed by protein-disulfide reductase (glutathione): txndc12.
* Glutathione disulfide <=> Glutathione. 2 Glutathione + ROOH <=> Glutathione disulfide + H2O + ROH (R12578, EC 1.11.1.27). Catalysed by peroxiredoxin 6: prdx6, 139214445.
* Lc4Cer <=> 3'-isoLM1. CMP-N-acetylneuraminate + Lc4Cer <=> CMP + 3'-isoLM1 (R06153, EC 2.4.3.6). Catalysed by N-acetyllactosaminide alpha-2,3-sialyltransferase (sialyltransferase 6): st3gal3b (139213787); beta-galactoside alpha-2,3-sialyltransferase (sialyltransferase 4C): st3gal4 (139199956).
* Paragloboside <=> nLc5Cer. UDP-N-acetyl-D-glucosamine + Paragloboside <=> UDP + nLc5Cer (R05975, EC 2.4.1.149). Catalysed by N-acetyllactosaminide beta-1,3-N-acetylglucosaminyltransferase: b3gnt2a (139199306), 139207591, b3gnt2b (139211097), 139219202.
* nLc5Cer <=> nLc6Cer. UDP-D-galactose + nLc5Cer <=> UDP + nLc6Cer (R06033, EC 2.4.1.-). Catalysed by beta-1,4-galactosyltransferase 1: b4galt1l, 139221051; beta-1,4-galactosyltransferase 3: 139204668, b4galt3; beta-1,4-galactosyltransferase 4: b4galt4.
* IV2Fuc-nLc4Cer <=> III3,IV2Fuc-nLc4Cer. GDP-L-fucose + IV2Fuc-nLc4Cer <=> GDP + III3,IV2Fuc-nLc4Cer (R06095, EC 2.4.1.152). Catalysed by 4-galactosyl-N-acetylglucosaminide 3-alpha-L-fucosyltransferase: fut9a (139212154).
* Paragloboside <=> III3Fuc-nLc4Cer. GDP-L-fucose + Paragloboside <=> GDP + III3Fuc-nLc4Cer (R06025, EC 2.4.1.152). Catalysed by 4-galactosyl-N-acetylglucosaminide 3-alpha-L-fucosyltransferase: fut9a.
* Dolichyl diphosphate <=> Dolichyl phosphate. Dolichyl diphosphate + H2O <=> Dolichyl phosphate + Orthophosphate (R01004, EC 3.6.1.43). Catalysed by dolichyldiphosphatase: dolpp1 (139218915), 139225225.
* Pyridoxal <=> Pyridoxal phosphate. Pyridoxal phosphate + H2O <=> Pyridoxal + Orthophosphate (R00173, EC 3.1.3.74). Catalysed by pyridoxal phosphatase: pdxp; pyridoxal phosphate phosphatase PHOSPHO2: phospho2.
* P1,P3-Bis(5'-adenosyl) triphosphate <=> ADP. P1,P3-Bis(5'-adenosyl) triphosphate + H2O <=> ADP + AMP (R00187, EC 3.6.1.29). Catalysed by bis(5'-adenosyl)-triphosphatase: 139217526; ectonucleotide pyrophosphatase/phosphodiesterase family member 4: enpp4 (139223486).
* L-Asparagine <=> L-Aspartate. L-Asparagine + H2O <=> L-Aspartate + Ammonia (R00485, EC 3.5.1.1). Catalysed by L-asparaginase / beta-aspartyl-peptidase: asrgl1 (139210508), 139210989.
